One subsystem of EMBL GEMs Campylobacter fetus subsp fetus RC11, a genome-scale metabolic model of Campylobacter fetus subsp fetus RC11: 11 reactions and 9 genes.
The model file names no subsystems; reactions are grouped by the subsystem or pathway that their identifiers have in BiGG, VMH, KEGG or MetaCyc, so a group may be only a fragment of its pathway.

- L-alanine-L-glutamate + H2O => L-Alanine + L-Glutamate in the cytosol. L-alanyl-gamma-L-glutamate peptidase (EC 3.4.13.18), encoded by WP_075493328.1.
- H2O + Three disacharide linked murein units (tetrapeptide crosslinked tetrapeptide (A2pm->D-ala) & tetrapeptide corsslinked tetrapeptide (A2pm->D-ala)) (middle of chain) => Three disacharide linked murein units (tetrapeptide crosslinked tetrapeptide (A2pm->D-ala), one uncrosslinked tetrapaptide) (middle of chain) in the periplasm. Murein D,D-endopeptidase (murein4px4px4p) (periplasm), no gene assigned.
- Three disacharide linked murein units (tetrapeptide crosslinked tetrapeptide (A2pm->D-ala), one uncrosslinked tetrapaptide) (middle of chain) => N-Acetyl-D-glucosamine(anhydrous)N-Acetylmuramyl-tetrapeptide + Two disacharide linked murein units, tetrapeptide corsslinked tetrapeptide (A2pm->D-ala) (middle of chain) in the periplasm. Murein lytic transglycosylase (murein4px4p4p) (periplasm), encoded by WP_082255691.1.
- N-Acetyl-D-glucosamine(anhydrous)N-Acetylmuramyl-tetrapeptide + H2O => D-Alanine + N-Acetyl-D-glucosamine(anhydrous)N-Acetylmuramyl-tripeptide in the periplasm. N-Acetyl-D-glucosamine(anhydrous)N-Acetylmuramyl-tetrapeptide L,D-carboxypeptidase (periplasmic), no gene assigned.
- N-Acetyl-D-glucosamine(anhydrous)N-Acetylmuramyl-tripeptide + H2O => L-alanine-D-glutamate-meso-2,6-diaminoheptanedioate + N-Acetyl-D-glucosamine(anhydrous)N-Acetylmuramic acid in the periplasm. N-Acetyl-D-glucosamine(anhydrous)N-Acetylmuramyl-tripeptide amidase (periplasm), no gene assigned.
- H2O + Two disacharide linked murein units, tetrapeptide corsslinked tetrapeptide (A2pm->D-ala) (middle of chain) => Two linked disacharide tetrapeptide murein units (uncrosslinked, middle of chain) in the periplasm. Murein D,D-endopeptidase (murein4px4p) (periplasm), no gene assigned.
- Two linked disacharide tetrapeptide murein units (uncrosslinked, middle of chain) => 2 N-Acetyl-D-glucosamine(anhydrous)N-Acetylmuramyl-tetrapeptide in the periplasm. Murein lytic transglycosylase (murein4p4p) (periplasm), encoded by WP_082255691.1.
- H2O + Two disacharide linked murein units, tripeptide crosslinked tripeptide (A2pm->A2pm) (middle of chain) => Two linked disacharide tripeptide murein units (uncrosslinked, middle of chain) in the periplasm. Murein L,D-endopeptidase (murein3px3p) (periplasm), encoded by WP_075493004.1 or WP_075494616.1 or WP_075494879.1 or WP_075531472.1 or WP_075531479.1 or WP_075531543.1 or WP_075531795.1.
- Two linked disacharide tripeptide murein units (uncrosslinked, middle of chain) => 2 N-Acetyl-D-glucosamine(anhydrous)N-Acetylmuramyl-tripeptide in the periplasm. Murein lytic transglycosylase (murein3p3p) (periplasm), encoded by WP_082255691.1.
- H2O + Two disacharide linked murein units, pentapeptide corsslinked tripeptide (A2pm->A2pm) (middle of chain) => Two linked disacharide pentapeptide and tripeptide murein units (uncrosslinked, middle of chain) in the periplasm. Murein L,D-endopeptidase (murein5px3p) (periplasm), encoded by WP_075493004.1 or WP_075494616.1 or WP_075494879.1 or WP_075531472.1 or WP_075531479.1 or WP_075531543.1 or WP_075531795.1.
- Two linked disacharide tetrapeptide and tripeptide murein units (uncrosslinked, middle of chain) => N-Acetyl-D-glucosamine(anhydrous)N-Acetylmuramyl-tripeptide + N-Acetyl-D-glucosamine(anhydrous)N-Acetylmuramyl-tetrapeptide in the periplasm. Murein lytic transglycosylase (murein4p3p) (periplasm), encoded by WP_082255691.1.

Subsystem: Murein Recycling